Biosynthesis of secondary metabolites - Methylobacterium sp. NI91 (part 3 of 3)
KEGG pathway meni01110
Organism: Methylobacterium sp. NI91 (Prokaryotes > Bacteria > Alphaproteobacteria > Methylobacterium)
The steps and any description are KEGG's general ones. This genome's genes are matched to them by orthology.

Further reactions
sn-Glycerol 3-phosphate <=> Glycerone phosphate. sn-Glycerol 3-phosphate + NADP+ <=> Glycerone phosphate + NADPH + H+ (R00844, EC 1.1.1.94). Catalysed by glycerol-3-phosphate dehydrogenase (NAD(P)+): GU700_03180.
sn-Glycerol 3-phosphate <=> Glycerone phosphate. sn-Glycerol 3-phosphate + FAD <=> Glycerone phosphate + FADH2 (R00848, EC 1.1.5.3). Catalysed by glycerol-3-phosphate dehydrogenase: GU700_24040.
sn-Glycerol 3-phosphate <=> 1-Acyl-sn-glycerol 3-phosphate. Acyl phosphate + sn-Glycerol 3-phosphate <=> 1-Acyl-sn-glycerol 3-phosphate + Orthophosphate (R12241, EC 2.3.1.275). Catalysed by acyl phosphate:glycerol-3-phosphate acyltransferase: plsY (GU700_15305).
D-Ribulose 5-phosphate <=> D-Xylulose 5-phosphate (R01529, EC 5.1.3.1). Catalysed by ribulose-phosphate 3-epimerase: GU700_04280.
2-Polyprenyl-6-methoxyphenol <=> 2-Polyprenyl-6-methoxy-1,4-benzoquinone. 2-Polyprenyl-6-methoxyphenol + Oxygen <=> 2-Polyprenyl-6-methoxy-1,4-benzoquinone + H2O (R08773, EC 1.14.13.-). Catalysed by 2-octaprenyl-6-methoxyphenol hydroxylase: GU700_09345, GU700_19240.
2-Polyprenyl-6-methoxy-1,4-benzoquinone <=> 2-Polyprenyl-3-methyl-6-methoxy-1,4-benzoquinone. 2-Polyprenyl-6-methoxy-1,4-benzoquinone + S-Adenosyl-L-methionine <=> 2-Polyprenyl-3-methyl-6-methoxy-1,4-benzoquinone + S-Adenosyl-L-homocysteine (R08774). Catalysed by demethylmenaquinone methyltransferase / 2-methoxy-6-polyprenyl-1,4-benzoquinol methylase: ubiE.
D-Fructose 1,6-bisphosphate <=> Glycerone phosphate + D-Glyceraldehyde 3-phosphate (R01068, EC 4.1.2.13). Catalysed by fructose-bisphosphate aldolase, class II: GU700_10755.
D-Glyceraldehyde 3-phosphate <=> Glycerone phosphate (R01015, EC 5.3.1.1). Catalysed by triosephosphate isomerase (TIM): GU700_23420.
D-Glyceraldehyde 3-phosphate <=> 3-Phospho-D-glyceroyl phosphate. D-Glyceraldehyde 3-phosphate + Orthophosphate + NAD+ <=> 3-Phospho-D-glyceroyl phosphate + NADH + H+ (R01061, EC 1.2.1.12). Catalysed by glyceraldehyde 3-phosphate dehydrogenase (phosphorylating): gap (GU700_10740).
D-Glyceraldehyde 3-phosphate + D-Fructose 6-phosphate <=> D-Erythrose 4-phosphate + D-Xylulose 5-phosphate. D-Fructose 6-phosphate + D-Glyceraldehyde 3-phosphate <=> D-Erythrose 4-phosphate + D-Xylulose 5-phosphate (R01067, EC 2.2.1.1). Catalysed by transketolase: tkt (GU700_22550).
D-Glyceraldehyde 3-phosphate + Sedoheptulose 7-phosphate <=> D-Xylulose 5-phosphate + D-Ribose 5-phosphate. Sedoheptulose 7-phosphate + D-Glyceraldehyde 3-phosphate <=> D-Ribose 5-phosphate + D-Xylulose 5-phosphate (R01641, EC 2.2.1.1). Catalysed by transketolase: tkt.
D-Ribose 5-phosphate <=> 5-Phospho-alpha-D-ribose 1-diphosphate. ATP + D-Ribose 5-phosphate <=> AMP + 5-Phospho-alpha-D-ribose 1-diphosphate (R01049, EC 2.7.6.1). Catalysed by ribose-phosphate pyrophosphokinase: prs (GU700_19030).
D-Ribose 5-phosphate <=> D-Ribulose 5-phosphate (R01056, EC 5.3.1.6). Catalysed by ribose 5-phosphate isomerase A: rpiA (GU700_10400).
D-Glyceraldehyde 3-phosphate + Sedoheptulose 7-phosphate <=> D-Erythrose 4-phosphate + D-Fructose 6-phosphate. Sedoheptulose 7-phosphate + D-Glyceraldehyde 3-phosphate <=> D-Erythrose 4-phosphate + D-Fructose 6-phosphate (R08575, EC 2.2.1.2). Catalysed by transaldolase / glucose-6-phosphate isomerase: GU700_22555.
D-Fructose 6-phosphate <=> D-Fructose 1,6-bisphosphate. D-Fructose 1,6-bisphosphate + H2O <=> D-Fructose 6-phosphate + Orthophosphate (R00762, EC 3.1.3.11). Catalysed by fructose-1,6-bisphosphatase I: GU700_04215; fructose-1,6-bisphosphatase II / sedoheptulose-1,7-bisphosphatase: glpX (GU700_08720).
2-Oxoadipate <=> Glutaryl-CoA. 2-Oxoadipate + CoA + NAD+ <=> Glutaryl-CoA + CO2 + NADH + H+ (R01933, EC 1.2.1.-). Catalysed by dihydrolipoyl dehydrogenase: GU700_07350, lpdA, GU700_20125; 2-oxoglutarate dehydrogenase E2 component (dihydrolipoamide succinyltransferase): odhB.
Indole <=> L-Tryptophan. L-Serine + Indole <=> L-Tryptophan + H2O (R00674, EC 4.2.1.20). Catalysed by tryptophan synthase alpha chain: GU700_22270; tryptophan synthase beta chain: trpB.
L-Arginine <=> Urea + L-Ornithine. L-Arginine + H2O <=> L-Ornithine + Urea (R00551, EC 3.5.3.1). Catalysed by arginase: rocF (GU700_02215).
Urea-1-carboxylate <=> CO2. Urea-1-carboxylate + H2O <=> 2 CO2 + 2 Ammonia (R00005, EC 3.5.1.54). Catalysed by allophanate hydrolase: atzF (GU700_21930).
Propanoyl-CoA <=> (S)-Methylmalonyl-CoA. ATP + Propanoyl-CoA + HCO3- <=> ADP + Orthophosphate + (S)-Methylmalonyl-CoA (R01859, EC 6.4.1.3). Catalysed by propionyl-CoA carboxylase alpha subunit: GU700_13725; propionyl-CoA carboxylase beta subunit: GU700_01510.
Prephenate <=> 3-(4-Hydroxyphenyl)pyruvate. Prephenate + NAD+ <=> 3-(4-Hydroxyphenyl)pyruvate + CO2 + NADH + H+ (R01728, EC 1.3.1.12). Catalysed by cyclohexadieny/prephenate dehydrogenase: GU700_07645.
Isocitrate <=> Oxalosuccinate. Isocitrate + NADP+ <=> Oxalosuccinate + NADPH + H+ (R01899, EC 1.1.1.42). Catalysed by isocitrate dehydrogenase: GU700_14470.
Oxalosuccinate <=> 2-Oxoglutarate. Oxalosuccinate <=> 2-Oxoglutarate + CO2 (R00268, EC 1.1.1.42). Catalysed by isocitrate dehydrogenase: GU700_14470.
(S)-Malate <=> Oxaloacetate. (S)-Malate + Quinone <=> Oxaloacetate + Hydroquinone (R00361, EC 1.1.5.4). Catalysed by malate dehydrogenase (quinone): mqo (GU700_06895).
(S)-Malate <=> Fumarate. (S)-Malate <=> Fumarate + H2O (R01082, EC 4.2.1.2). Catalysed by fumarate hydratase, class II: fumC (GU700_12100).
D-Glucose 1-phosphate <=> alpha-D-Glucose 6-phosphate (R00959, EC 5.4.2.2). Catalysed by phosphoglucomutase: GU700_13215; phosphomannomutase / phosphoglucomutase: GU700_20340.
alpha-D-Glucose 6-phosphate <=> beta-D-Glucose 6-phosphate (R02739, EC 5.3.1.9). Catalysed by transaldolase / glucose-6-phosphate isomerase: GU700_22555.
beta-D-Glucose 6-phosphate <=> D-Glucono-1,5-lactone 6-phosphate. beta-D-Glucose 6-phosphate + NADP+ <=> D-Glucono-1,5-lactone 6-phosphate + NADPH + H+ (R02736, EC 1.1.1.363, 1.1.1.49). Catalysed by glucose-6-phosphate 1-dehydrogenase: zwf (GU700_02220), zwf (GU700_06940), GU700_11370.
D-Glucono-1,5-lactone 6-phosphate <=> 6-Phospho-D-gluconate. D-Glucono-1,5-lactone 6-phosphate + H2O <=> 6-Phospho-D-gluconate (R02035, EC 3.1.1.31). Catalysed by 6-phosphogluconolactonase: pgl (GU700_24215).
6-Phospho-D-gluconate <=> D-Ribulose 5-phosphate. 6-Phospho-D-gluconate + NADP+ <=> D-Ribulose 5-phosphate + CO2 + NADPH + H+ (R01528, EC 1.1.1.44). Catalysed by 6-phosphogluconate dehydrogenase: gnd (GU700_24210).
6-Phospho-D-gluconate <=> D-Ribulose 5-phosphate. 6-Phospho-D-gluconate + NAD+ <=> D-Ribulose 5-phosphate + CO2 + NADH + H+ (R10221, EC 1.1.1.343). Catalysed by 6-phosphogluconate dehydrogenase: gnd.
beta-D-Glucose 6-phosphate <=> D-Glucono-1,5-lactone 6-phosphate. beta-D-Glucose 6-phosphate + NAD+ <=> D-Glucono-1,5-lactone 6-phosphate + NADH + H+ (R10907, EC 1.1.1.363). Catalysed by glucose-6-phosphate 1-dehydrogenase: zwf, GU700_11370.
alpha-D-Glucose 6-phosphate <=> beta-D-Fructose 6-phosphate (R02740, EC 5.3.1.9). Catalysed by transaldolase / glucose-6-phosphate isomerase: GU700_22555.
alpha-D-Glucose 6-phosphate <=> D-Fructose 6-phosphate (R13199, EC 5.3.1.9). Catalysed by transaldolase / glucose-6-phosphate isomerase: GU700_22555.
D-Glucose 1-phosphate <=> D-Glucose 6-phosphate (R08639, EC 5.4.2.2). Catalysed by phosphoglucomutase: GU700_13215; phosphomannomutase / phosphoglucomutase: GU700_20340.
D-Glucose 6-phosphate <=> D-Glucose. ATP + D-Glucose <=> ADP + D-Glucose 6-phosphate (R00299, EC 2.7.1.2). Catalysed by glucokinase: GU700_22020.
D-Glucono-1,5-lactone <=> D-Gluconic acid. D-Glucono-1,5-lactone + H2O <=> D-Gluconic acid (R01519, EC 3.1.1.17). Catalysed by gluconolactonase: GU700_02575.
D-Gluconic acid <=> 6-Phospho-D-gluconate. ATP + D-Gluconic acid <=> ADP + 6-Phospho-D-gluconate (R01737, EC 2.7.1.12). Catalysed by gluconokinase: GU700_16020.
D-Glucose 6-phosphate <=> D-Fructose 6-phosphate (R00771, EC 5.3.1.9). Catalysed by transaldolase / glucose-6-phosphate isomerase: GU700_22555.
D-Glucose 6-phosphate <=> 1D-myo-Inositol 3-phosphate (R07324, EC 5.5.1.4). Catalysed by myo-inositol-1-phosphate synthase: GU700_05440, GU700_12175.
1D-myo-Inositol 3-phosphate <=> myo-Inositol. 1D-myo-Inositol 3-phosphate + H2O <=> myo-Inositol + Orthophosphate (R01187, EC 3.1.3.25). Catalysed by myo-inositol-1(or 4)-monophosphatase: GU700_02520, GU700_03780.
Starch <=> D-Glucose 1-phosphate. Starch + Orthophosphate <=> Amylose + D-Glucose 1-phosphate (R02111, EC 2.4.1.1). Catalysed by glycogen phosphorylase: glgP (GU700_09040); 4-alpha-glucanotransferase: GU700_12350.
Starch <=> Maltose + Dextrin. Starch <=> Dextrin + Maltose (R02112, EC 3.2.1.1). Catalysed by maltose alpha-D-glucosyltransferase / alpha-amylase: treS (GU700_12360).
Maltodextrin <=> Maltose. Maltodextrin + H2O <=> Maltose (R11262, EC 3.2.1.1). Catalysed by maltose alpha-D-glucosyltransferase / alpha-amylase: treS.
alpha,alpha-Trehalose <=> D-Glucose. alpha,alpha-Trehalose + Orthophosphate <=> D-Glucose + beta-D-Glucose 1-phosphate (R02727, EC 2.4.1.64). Catalysed by alpha,alpha-trehalose phosphorylase: GU700_02295.
1-Hydroxy-1,2-dihydrolycopene <=> 3,4-Dihydroanhydrorhodovibrin. 1-Hydroxy-1,2-dihydrolycopene + S-Adenosyl-L-methionine <=> 3,4-Dihydroanhydrorhodovibrin + S-Adenosyl-L-homocysteine (R07527, EC 2.1.1.210). Catalysed by demethylspheroidene O-methyltransferase: GU700_12435.
3,4-Dihydroanhydrorhodovibrin <=> 3',4'-Dihydrorhodovibrin. 3,4-Dihydroanhydrorhodovibrin + H2O <=> 3',4'-Dihydrorhodovibrin (R07528, EC 4.2.1.131). Catalysed by carotenoid 1,2-hydratase: GU700_12420.
3',4'-Dihydrorhodovibrin <=> 3,4,3',4'-Tetrahydrospirilloxanthin. 3',4'-Dihydrorhodovibrin + S-Adenosyl-L-methionine <=> 3,4,3',4'-Tetrahydrospirilloxanthin + S-Adenosyl-L-homocysteine (R07529, EC 2.1.1.210). Catalysed by demethylspheroidene O-methyltransferase: GU700_12435.
L-Homoserine <=> O-Succinyl-L-homoserine. Succinyl-CoA + L-Homoserine <=> CoA + O-Succinyl-L-homoserine (R01777, EC 2.3.1.46). Catalysed by homoserine O-acetyltransferase/O-succinyltransferase: GU700_07050, GU700_15595, GU700_20060.
O-Succinyl-L-homoserine <=> Succinate + L-Cystathionine. O-Succinyl-L-homoserine + L-Cysteine <=> L-Cystathionine + Succinate (R03260, EC 2.5.1.48). Catalysed by cystathionine gamma-synthase: GU700_13055.
Succinate <=> Succinyl-CoA. ATP + Succinate + CoA <=> ADP + Orthophosphate + Succinyl-CoA (R00405, EC 6.2.1.5). Catalysed by succinyl-CoA synthetase alpha subunit: GU700_05800, sucD (GU700_07370); succinyl-CoA synthetase beta subunit: GU700_05805, sucC (GU700_07375).
Succinate <=> Fumarate. Quinone + Succinate <=> Hydroquinone + Fumarate (R02164, EC 1.3.5.1). Catalysed by succinate dehydrogenase flavoprotein subunit: GU700_17375; succinate dehydrogenase iron-sulfur subunit: sdhB (GU700_17385); succinate dehydrogenase cytochrome b subunit: sdhC (GU700_17365); succinate dehydrogenase membrane anchor subunit: sdhD (GU700_17370).
L-Threonine <=> Glycine. L-Threonine <=> Glycine + Acetaldehyde (R00751, EC 4.1.2.48). Catalysed by threonine aldolase: GU700_14365, GU700_23345.
L-Threonine <=> 2-Oxobutanoate. L-Threonine <=> 2-Oxobutanoate + Ammonia (R00996, EC 4.3.1.19). Catalysed by threonine dehydratase: ilvA.
Chlorobactene <=> Hydroxychlorobactene. Chlorobactene + H2O <=> Hydroxychlorobactene (R07543, EC 4.2.1.131). Catalysed by carotenoid 1,2-hydratase: GU700_12420.
beta-Citronellol <=> (R)-(+)-Citronellal. beta-Citronellol + NAD+ <=> (R)-(+)-Citronellal + NADH + H+ (R10125, EC 1.1.1.-). Catalysed by citronellol/citronellal dehydrogenase: GU700_17435.
Fe-coproporphyrin III <=> Coproporphyrin III. Fe-coproporphyrin III + 2 H+ <=> Coproporphyrin III + Fe2+ (R11329, EC 4.99.1.9). Catalysed by protoporphyrin/coproporphyrin ferrochelatase: GU700_06710.
Aminofructose 6-phosphate <=> Iminoerythrose 4-phosphate. Aminofructose 6-phosphate + D-Ribose 5-phosphate <=> Iminoerythrose 4-phosphate + Sedoheptulose 7-phosphate (R06590, EC 2.2.1.1). Catalysed by transketolase: tkt.
4,4'-Diaponeurosporene <=> 4,4'-Diaponeurosporenic acid. 4,4'-Diaponeurosporene + 3 Reduced acceptor + 3 Oxygen <=> 4,4'-Diaponeurosporenic acid + 3 Acceptor + 4 H2O (R07654). Catalysed by diapolycopene oxygenase: crtI (GU700_15890).
4,4'-Diapolycopene <=> 4,4'-Diapolycopenedial. 4,4'-Diapolycopene + 4 Reduced acceptor + 4 Oxygen <=> 4,4'-Diapolycopenedial + 4 Acceptor + 6 H2O (R09671, EC 1.14.99.44). Catalysed by diapolycopene oxygenase: crtI.
AMP <=> ADP. ATP + AMP <=> 2 ADP (R00127, EC 2.7.4.3). Catalysed by adenylate kinase: GU700_09790.
IMP <=> 1-(5'-Phosphoribosyl)-5-formamido-4-imidazolecarboxamide. IMP + H2O <=> 1-(5'-Phosphoribosyl)-5-formamido-4-imidazolecarboxamide (R01127, EC 3.5.4.10). Catalysed by phosphoribosylaminoimidazolecarboxamide formyltransferase / IMP cyclohydrolase: purH (GU700_11710).
IMP <=> Xanthosine 5'-phosphate. IMP + NAD+ + H2O <=> Xanthosine 5'-phosphate + NADH + H+ (R01130, EC 1.1.1.205). Catalysed by IMP dehydrogenase: guaB (GU700_13425).
Xanthosine 5'-phosphate <=> Xanthine. Xanthosine 5'-phosphate + Diphosphate <=> Xanthine + 5-Phospho-alpha-D-ribose 1-diphosphate (R02142, EC 2.4.2.8). Catalysed by hypoxanthine phosphoribosyltransferase: hpt (GU700_13070).
Xanthosine 5'-phosphate <=> Xanthosine. Xanthosine 5'-phosphate + H2O <=> Xanthosine + Orthophosphate (R02719, EC 3.1.3.5). Catalysed by 5'/3'-nucleotidase: surE (GU700_20935); 5'-nucleotidase / UDP-sugar diphosphatase: GU700_06720.
Xanthosine <=> Xanthine. Xanthosine + Orthophosphate <=> Xanthine + alpha-D-Ribose 1-phosphate (R02297, EC 2.4.2.1). Catalysed by purine-nucleoside phosphorylase: GU700_13555.
L-Asparagine <=> L-Aspartate. L-Asparagine + H2O <=> L-Aspartate + Ammonia (R00485, EC 3.5.1.1). Catalysed by L-asparaginase: GU700_03810, GU700_21405.
Sulfate <=> Adenylyl sulfate. ATP + Sulfate <=> Diphosphate + Adenylyl sulfate (R00529, EC 2.7.7.4). Catalysed by sulfate adenylyltransferase subunit 1: cysN (GU700_10080); sulfate adenylyltransferase subunit 2: cysD (GU700_10085).
L-Asparagine <=> L-Aspartate. ATP + L-Aspartate + L-Glutamine + H2O <=> AMP + Diphosphate + L-Asparagine + L-Glutamate (R00578, EC 6.3.5.4). Catalysed by asparagine synthase (glutamine-hydrolysing): GU700_24810.
N-Acetylornithine <=> L-Ornithine. N-Acetylornithine + H2O <=> Acetate + L-Ornithine (R00669, EC 3.5.1.16). Catalysed by acetylornithine deacetylase: argE (GU700_01845).
Ethanol <=> Acetaldehyde. Ethanol + NAD+ <=> Acetaldehyde + NADH + H+ (R00754, EC 1.1.1.1). Catalysed by alcohol dehydrogenase: GU700_22835.
5-Phosphoribosylamine <=> 5-Phospho-alpha-D-ribose 1-diphosphate. 5-Phosphoribosylamine + Diphosphate + L-Glutamate <=> L-Glutamine + 5-Phospho-alpha-D-ribose 1-diphosphate + H2O (R01072, EC 2.4.2.14). Catalysed by amidophosphoribosyltransferase: GU700_19400.
L-Leucine <=> 4-Methyl-2-oxopentanoate. L-Leucine + 2-Oxoglutarate <=> 4-Methyl-2-oxopentanoate + L-Glutamate (R01090, EC 2.6.1.42). Catalysed by branched-chain amino acid aminotransferase: GU700_11610, GU700_19265.
alpha-D-Glucose <=> beta-D-Glucose (R01602, EC 5.1.3.3). Catalysed by aldose 1-epimerase: GU700_13145.
beta-D-Glucose <=> beta-D-Glucose 6-phosphate. ATP + beta-D-Glucose <=> ADP + beta-D-Glucose 6-phosphate (R01600, EC 2.7.1.2). Catalysed by glucokinase: GU700_22020.
Apo-[acyl-carrier protein] <=> Acyl-carrier protein. CoA + Apo-[acyl-carrier protein] <=> Adenosine 3',5'-bisphosphate + Acyl-carrier protein (R01625, EC 2.7.8.7). Catalysed by holo-[acyl-carrier protein] synthase: GU700_10275.
alpha-D-Glucose <=> alpha-D-Glucose 6-phosphate. ATP + alpha-D-Glucose <=> ADP + alpha-D-Glucose 6-phosphate (R01786, EC 2.7.1.2). Catalysed by glucokinase: GU700_22020.
(S)-3-Hydroxybutanoyl-CoA <=> Acetoacetyl-CoA. (S)-3-Hydroxybutanoyl-CoA + NAD+ <=> Acetoacetyl-CoA + NADH + H+ (R01975, EC 1.1.1.35). Catalysed by 3-hydroxyacyl-CoA dehydrogenase / enoyl-CoA hydratase / 3-hydroxybutyryl-CoA epimerase: GU700_14965.
N-Acetylornithine <=> N-Acetyl-L-glutamate 5-semialdehyde. N-Acetylornithine + 2-Oxoglutarate <=> N-Acetyl-L-glutamate 5-semialdehyde + L-Glutamate (R02283, EC 2.6.1.11). Catalysed by acetylornithine/N-succinyldiaminopimelate aminotransferase: GU700_20100.
Prunasin <=> Mandelonitrile. Prunasin + H2O <=> Mandelonitrile + D-Glucose (R02558, EC 3.2.1.21). Catalysed by beta-glucosidase: GU700_11330.
Prunasin <=> Amygdalin. Prunasin + D-Glucose <=> Amygdalin + H2O (R02985, EC 3.2.1.21). Catalysed by beta-glucosidase: GU700_11330.
(S)-3-Hydroxybutanoyl-CoA <=> Crotonoyl-CoA. (S)-3-Hydroxybutanoyl-CoA <=> Crotonoyl-CoA + H2O (R03026, EC 4.2.1.17). Catalysed by 3-hydroxyacyl-CoA dehydrogenase / enoyl-CoA hydratase / 3-hydroxybutyryl-CoA epimerase: GU700_14965.
5-Phosphoribosylamine <=> 5'-Phosphoribosylglycinamide. ATP + 5-Phosphoribosylamine + Glycine <=> ADP + Orthophosphate + 5'-Phosphoribosylglycinamide (R04144, EC 6.3.4.13). Catalysed by phosphoribosylamine---glycine ligase: purD (GU700_19005).
5'-Phosphoribosylglycinamide <=> 5'-Phosphoribosyl-N-formylglycinamide. 10-Formyltetrahydrofolate + 5'-Phosphoribosylglycinamide <=> Tetrahydrofolate + 5'-Phosphoribosyl-N-formylglycinamide (R04325, EC 2.1.2.2). Catalysed by phosphoribosylglycinamide formyltransferase 1: GU700_09210.
5'-Phosphoribosyl-N-formylglycinamide <=> 2-(Formamido)-N1-(5'-phosphoribosyl)acetamidine. ATP + 5'-Phosphoribosyl-N-formylglycinamide + L-Glutamine + H2O <=> ADP + Orthophosphate + 2-(Formamido)-N1-(5'-phosphoribosyl)acetamidine + L-Glutamate (R04463, EC 6.3.5.3). Catalysed by phosphoribosylformylglycinamidine synthase subunit PurS: purS (GU700_02505); phosphoribosylformylglycinamidine synthase subunit PurQ / glutaminase: purQ; phosphoribosylformylglycinamidine synthase subunit PurL: purL (GU700_00050).
2-(Formamido)-N1-(5'-phosphoribosyl)acetamidine <=> Aminoimidazole ribotide. ATP + 2-(Formamido)-N1-(5'-phosphoribosyl)acetamidine <=> ADP + Orthophosphate + Aminoimidazole ribotide (R04208, EC 6.3.3.1). Catalysed by phosphoribosylformylglycinamidine cyclo-ligase: GU700_09215.
Aminoimidazole ribotide <=> 5-Carboxyamino-1-(5-phospho-D-ribosyl)imidazole. ATP + Aminoimidazole ribotide + HCO3- <=> ADP + Orthophosphate + 5-Carboxyamino-1-(5-phospho-D-ribosyl)imidazole (R07404, EC 6.3.4.18). Catalysed by 5-(carboxyamino)imidazole ribonucleotide synthase: GU700_08705.
5-Carboxyamino-1-(5-phospho-D-ribosyl)imidazole <=> 1-(5-Phospho-D-ribosyl)-5-amino-4-imidazolecarboxylate (R07405, EC 5.4.99.18). Catalysed by 5-(carboxyamino)imidazole ribonucleotide mutase: purE (GU700_08700).
1-(5-Phospho-D-ribosyl)-5-amino-4-imidazolecarboxylate <=> 1-(5'-Phosphoribosyl)-5-amino-4-(N-succinocarboxamide)-imidazole. ATP + 1-(5-Phospho-D-ribosyl)-5-amino-4-imidazolecarboxylate + L-Aspartate <=> ADP + Orthophosphate + 1-(5'-Phosphoribosyl)-5-amino-4-(N-succinocarboxamide)-imidazole (R04591, EC 6.3.2.6). Catalysed by phosphoribosylaminoimidazole-succinocarboxamide synthase: GU700_02450, GU700_05615.
1-(5'-Phosphoribosyl)-5-amino-4-(N-succinocarboxamide)-imidazole <=> 1-(5'-Phosphoribosyl)-5-amino-4-imidazolecarboxamide. 1-(5'-Phosphoribosyl)-5-amino-4-(N-succinocarboxamide)-imidazole <=> Fumarate + 1-(5'-Phosphoribosyl)-5-amino-4-imidazolecarboxamide (R04559, EC 4.3.2.2). Catalysed by adenylosuccinate lyase: GU700_04305.
1-(5'-Phosphoribosyl)-5-amino-4-imidazolecarboxamide <=> 1-(5'-Phosphoribosyl)-5-formamido-4-imidazolecarboxamide. 10-Formyltetrahydrofolate + 1-(5'-Phosphoribosyl)-5-amino-4-imidazolecarboxamide <=> Tetrahydrofolate + 1-(5'-Phosphoribosyl)-5-formamido-4-imidazolecarboxamide (R04560, EC 2.1.2.3). Catalysed by phosphoribosylaminoimidazolecarboxamide formyltransferase / IMP cyclohydrolase: purH.
(2S,3S)-3-Hydroxy-2-methylbutanoyl-CoA <=> 2-Methylacetoacetyl-CoA. (2S,3S)-3-Hydroxy-2-methylbutanoyl-CoA + NAD+ <=> 2-Methylacetoacetyl-CoA + NADH + H+ (R04203, EC 1.1.1.35). Catalysed by 3-hydroxyacyl-CoA dehydrogenase / enoyl-CoA hydratase / 3-hydroxybutyryl-CoA epimerase: GU700_14965.
(2S,3S)-3-Hydroxy-2-methylbutanoyl-CoA <=> 2-Methylbut-2-enoyl-CoA. (2S,3S)-3-Hydroxy-2-methylbutanoyl-CoA <=> 2-Methylbut-2-enoyl-CoA + H2O (R04204, EC 4.2.1.17). Catalysed by 3-hydroxyacyl-CoA dehydrogenase / enoyl-CoA hydratase / 3-hydroxybutyryl-CoA epimerase: GU700_14965.
2-Octaprenyl-6-methoxy-1,4-benzoquinone <=> 2-Octaprenyl-3-methyl-6-methoxy-1,4-benzoquinone. 2-Octaprenyl-6-methoxy-1,4-benzoquinone + S-Adenosyl-L-methionine <=> 2-Octaprenyl-3-methyl-6-methoxy-1,4-benzoquinone + S-Adenosyl-L-homocysteine (R04990). Catalysed by demethylmenaquinone methyltransferase / 2-methoxy-6-polyprenyl-1,4-benzoquinol methylase: ubiE.
2-Octaprenyl-3-methyl-5-hydroxy-6-methoxy-1,4-benzoquinone <=> Ubiquinone-8. 2-Octaprenyl-3-methyl-5-hydroxy-6-methoxy-1,4-benzoquinone + S-Adenosyl-L-methionine <=> Ubiquinone-8 + S-Adenosyl-L-homocysteine (R05614, EC 2.1.1.64). Catalysed by 2-polyprenyl-6-hydroxyphenyl methylase / 3-demethylubiquinone-9 3-methyltransferase: ubiG.
Chlorophyllide <=> Protochlorophyllide. Chlorophyllide + Oxidized ferredoxin + 2 ADP + 2 Orthophosphate <=> Protochlorophyllide + Reduced ferredoxin + 2 ATP + 2 H2O (R06282, EC 1.3.7.7). Catalysed by light-independent protochlorophyllide reductase subunit L: GU700_24145; light-independent protochlorophyllide reductase subunit N: GU700_24160; light-independent protochlorophyllide reductase subunit B: GU700_24155.
Chlorophyllide <=> Chlorophyll a. Chlorophyllide + Phytyl diphosphate <=> Chlorophyll a + Diphosphate (R06284, EC 2.5.1.62). Catalysed by chlorophyll/bacteriochlorophyll a synthase: chlG (GU700_24180).
Chlorophyllide b <=> Chlorophyll b. Chlorophyllide b + Phytyl diphosphate <=> Chlorophyll b + Diphosphate (R09067, EC 2.5.1.62). Catalysed by chlorophyll/bacteriochlorophyll a synthase: chlG.
Chlorophyllide <=> 3-Vinylbacteriochlorophyllide a. Chlorophyllide + 2 Reduced ferredoxin + ATP + H2O + 2 H+ <=> 3-Vinylbacteriochlorophyllide a + 2 Oxidized ferredoxin + ADP + Orthophosphate (R09053, EC 1.3.7.15). Catalysed by 3,8-divinyl chlorophyllide a/chlorophyllide a reductase subunit X: GU700_12445; 3,8-divinyl chlorophyllide a/chlorophyllide a reductase subunit Y: bchY (GU700_12450); 3,8-divinyl chlorophyllide a/chlorophyllide a reductase subunit Z: bchZ (GU700_12455).
3-Vinylbacteriochlorophyllide a <=> 3-Hydroxyethylbacteriochlorophyllide a. 3-Vinylbacteriochlorophyllide a + H2O <=> 3-Hydroxyethylbacteriochlorophyllide a (R09054, EC 4.2.1.165). Catalysed by 3-vinyl bacteriochlorophyllide hydratase: bchF (GU700_24165).
3-Hydroxyethylbacteriochlorophyllide a <=> Bacteriochlorophyllide a. 3-Hydroxyethylbacteriochlorophyllide a + NAD+ <=> Bacteriochlorophyllide a + NADH + H+ (R09055, EC 1.1.1.396). Catalysed by bacteriochlorophyllide a dehydrogenase: bchC (GU700_12440).
Bacteriochlorophyllide a <=> Geranylgeranyl bacteriochlorophyllide a. Geranylgeranyl diphosphate + Bacteriochlorophyllide a <=> Geranylgeranyl bacteriochlorophyllide a + Diphosphate (R11514, EC 2.5.1.133). Catalysed by chlorophyll/bacteriochlorophyll a synthase: chlG.
Chlorophyllide <=> 3-Hydroxyethylchlorophyllide a. Chlorophyllide + H2O <=> 3-Hydroxyethylchlorophyllide a (R09059, EC 4.2.1.165). Catalysed by 3-vinyl bacteriochlorophyllide hydratase: bchF.
3-Hydroxyethylchlorophyllide a <=> 3-Hydroxyethylbacteriochlorophyllide a. 3-Hydroxyethylchlorophyllide a + 2 Reduced ferredoxin + ATP + H2O + 2 H+ <=> 3-Hydroxyethylbacteriochlorophyllide a + 2 Oxidized ferredoxin + ADP + Orthophosphate (R09060, EC 1.3.7.15). Catalysed by 3,8-divinyl chlorophyllide a/chlorophyllide a reductase subunit X: GU700_12445; 3,8-divinyl chlorophyllide a/chlorophyllide a reductase subunit Y: bchY; 3,8-divinyl chlorophyllide a/chlorophyllide a reductase subunit Z: bchZ.
Diplopterol <=> Squalene. Squalene + H2O <=> Diplopterol (R07323, EC 4.2.1.129). Catalysed by squalene-hopene/tetraprenyl-beta-curcumene cyclase: shc (GU700_08600), shc (GU700_16170).
Ethanol <=> Acetaldehyde. Ethanol + 2 Ferricytochrome cL <=> Acetaldehyde + 2 Ferrocytochrome cL + 2 H+ (R09127, EC 1.1.2.7). Catalysed by methanol dehydrogenase (cytochrome c) subunit 1: GU700_20465; methanol dehydrogenase (cytochrome c) subunit 2: GU700_20450.
dTDP-6-deoxy-beta-L-talose <=> dTDP-L-rhamnose (R10279, EC 5.1.3.25). Catalysed by dTDP-L-rhamnose 4-epimerase: GU700_05480.
Bacteriochlorophyll a <=> Geranylgeranyl bacteriochlorophyllide a. Bacteriochlorophyll a + 3 NADP+ <=> Geranylgeranyl bacteriochlorophyllide a + 3 NADPH + 3 H+ (R11226, EC 1.3.1.111). Catalysed by geranylgeranyl diphosphate/geranylgeranyl-bacteriochlorophyllide a reductase: GU700_24190.
UDP-glucose <=> D-Glucose 1-phosphate. UTP + D-Glucose 1-phosphate <=> Diphosphate + UDP-glucose (R00289, EC 2.7.7.9). Catalysed by UTP--glucose-1-phosphate uridylyltransferase: galU (GU700_15110).
UDP-glucose <=> Amylose. UDP-glucose + Amylose <=> UDP + Amylose (R00292, EC 2.4.1.11). Catalysed by glycogen synthase: GU700_12205.
D-Fructose <=> D-Fructose 6-phosphate. ATP + D-Fructose <=> ADP + D-Fructose 6-phosphate (R00760, EC 2.7.1.4). Catalysed by fructokinase: GU700_10515.
UDP-glucose <=> Sucrose 6'-phosphate. UDP-glucose + D-Fructose 6-phosphate <=> UDP + Sucrose 6'-phosphate (R00766, EC 2.4.1.14). Catalysed by sucrose-phosphate synthase: GU700_15470.
Sucrose <=> D-Fructose. Sucrose + H2O <=> D-Fructose + D-Glucose (R00801, EC 3.2.1.20). Catalysed by alpha-glucosidase: GU700_09035.
UDP-glucose <=> alpha,alpha'-Trehalose 6-phosphate. UDP-glucose + alpha-D-Glucose 6-phosphate <=> UDP + alpha,alpha'-Trehalose 6-phosphate (R02737, EC 2.4.1.15). Catalysed by trehalose 6-phosphate synthase: GU700_07870.
alpha,alpha'-Trehalose 6-phosphate <=> alpha,alpha-Trehalose. alpha,alpha'-Trehalose 6-phosphate + H2O <=> alpha,alpha-Trehalose + Orthophosphate (R02778, EC 3.1.3.12). Catalysed by trehalose 6-phosphate phosphatase: otsB (GU700_22025).
Prephytoene diphosphate <=> all-trans-Phytoene + Diphosphate (R07270, EC 2.5.1.32). Catalysed by 15-cis-phytoene synthase: GU700_13805, GU700_20895.
Enzyme N6-(dihydrolipoyl)lysine + NAD+ <=> Enzyme N6-(lipoyl)lysine + NADH + H+ (R07618, EC 1.8.1.4). Catalysed by dihydrolipoyl dehydrogenase: GU700_07350, lpdA, GU700_20125.

Other genes on the map
GU700_13235: pyruvate, phosphate dikinase [K01006; EC 2.7.9.1]
plsX (GU700_09165): (GenBank) phosphate acyltransferase PlsX [K03621; EC 2.3.1.274]
GU700_18055: IucA/IucC family protein [K24108; EC 6.3.2.-]
GU700_18060: AMP-binding protein [K24109; EC 6.3.2.-]

Modules complete in this genome
Valine/isoleucine biosynthesis, pyruvate => valine / 2-oxobutanoate => isoleucine (M00019)
Cysteine biosynthesis, serine => cysteine (M00021)
Shikimate pathway, phosphoenolpyruvate + erythrose-4P => chorismate (M00022)
Tryptophan biosynthesis, chorismate => tryptophan (M00023)
Histidine biosynthesis, PRPP => histidine (M00026)
Threonine biosynthesis, aspartate => homoserine => threonine (M00018)
Lycopene biosynthesis, geranylgeranyl-PP => lycopene (M00097)
Leucine biosynthesis, 2-oxoisovalerate => 2-oxoisocaproate (M00432)
dTDP-L-Rha biosynthesis, Glc-1P => dTDP-L-Rha (M00793)
Spirilloxanthin biosynthesis, bacteria, lycopene => spirilloxanthin (M01039)
